Starch and sucrose metabolism in Faecalimonas nexilis
Subsystem of 29361.0 (lanl/friendlyNets), a genome-scale metabolic model of Faecalimonas nexilis. It holds 9 reactions and 23 genes.
The model file names no subsystems; reactions are grouped by the subsystem or pathway that their identifiers have in BiGG, VMH, KEGG or MetaCyc, so a group may be only a fragment of its pathway.

1. Maltodextrin glucosidase (maltotriose) (rxn05746_c0), EC 2.4.1.8, 3.2.1.20
   H2O + Amylotriose ⇌ D-Glucose + Maltose  (cytosol)
   Genes: MCC3675925.1

2. Amylomaltase (maltotetraose) (rxn08127_c0), EC 2.4.1.25, 2.4.1.8, 3.2.1.20
   Maltose + Maltotetraose ⇌ D-Glucose + Maltopentaose  (cytosol)
   Genes: MCC3674711.1 or MCC3677610.1

3. Maltose:phosphate 1-beta-D-glucosyltransferase (rxn01132_c0), EC 2.4.1.8
   Phosphate + Maltose ⇌ beta-D-Glucose 1-phosphate + D-Glucose  (cytosol)
   Genes: MCC3677611.1 or MCC3677539.1

4. Amylomaltase (maltopentaose) (rxn08128_c0), EC 2.4.1.25, 2.4.1.8, 3.2.1.20
   Maltose + Maltopentaose ⇌ Maltohexaose + D-Glucose  (cytosol)
   Genes: MCC3674711.1 or MCC3677610.1

5. Amylomaltase (maltotriose) (rxn08126_c0), EC 2.4.1.25, 2.4.1.8, 3.2.1.20
   Maltose + Amylotriose ⇌ D-Glucose + Maltotetraose  (cytosol)
   Genes: MCC3674711.1 or MCC3677610.1

6. cellobiose:phosphate alpha-D-glucosyltransferase (rxn00698_c0), EC 2.4.1.20
   Phosphate + CELB ⇌ D-Glucose + Glucose-1-phosphate  (cytosol)
   Genes: MCC3676728.1

7. ATP:alpha-D-glucose-1-phosphate adenylyltransferase (rxn00695_c0), EC 2.7.7.27
   ATP + Glucose-1-phosphate → ADPglucose + PPi  (cytosol)
   Genes: (MCC3678194.1 or MCC3678519.1 or MCC3678520.1 or MCC3677379.1 or MCC3677378.1) and MCC3678193.1

8. maltose glucohydrolase (rxn00022_c0), EC 3.2.1.20
   Maltose + H2O → 2 D-Glucose  (cytosol)
   Genes: MCC3675925.1

9. cellobiose glucohydrolase (rxn00222_c0), EC 3.2.1.21, 3.2.1.74
   CELB + H2O → 2 D-Glucose  (cytosol)
   Genes: MCC3674059.1 or MCC3676518.1 or MCC3675602.1 or MCC3676716.1 or MCC3677594.1 or MCC3677708.1 or MCC3676923.1 or MCC3676947.1 or MCC3674058.1 or MCC3678188.1 or MCC3677705.1

Genes: MCC3675925.1, MCC3674711.1, MCC3677610.1, MCC3678194.1, MCC3678519.1, MCC3678520.1, MCC3677379.1, MCC3677378.1, MCC3678193.1, MCC3677611.1, MCC3677539.1, MCC3674059.1, MCC3676518.1, MCC3675602.1, MCC3676716.1, MCC3677594.1, MCC3677708.1, MCC3676923.1, MCC3676947.1, MCC3674058.1, MCC3678188.1, MCC3677705.1, MCC3676728.1